AGORA 1.03 Bifidobacterium kashiwanohense DSM 21854: Pyrimidine catabolism
Organism: Bifidobacterium kashiwanohense DSM 21854
12 reactions and 6 genes.

1. Cytosine Deaminase (CSND), EC 3.5.4.1
   cytosine + H2O + H+ -> Ammonium + uracil  (cytosol)
   Genes: g.239945.CDS.831

2. Pyrimidine-Nucleoside Phosphorylase (Uracil) (PYNP2r), EC 2.4.2.2, 2.4.2.3
   phosphate + Uridine <-> alpha-D-Ribose 1-phosphate + uracil  (cytosol)
   Genes: g.239945.CDS.21

3. pyrimidine nucleoside phosphorylase cytosine (PYNP1r)
   cytosine + alpha-D-Ribose 1-phosphate <-> Cytidine + phosphate  (cytosol)
   Genes: g.239945.CDS.21

4. Cytidine Deaminase (CYTD), EC 3.5.4.5
   Cytidine + H2O + H+ -> Ammonium + Uridine  (cytosol)
   Genes: g.239945.CDS.927

5. Deoxycytidine Deaminase (DCYTD), EC 3.5.4.5
   Deoxycytidine + H2O + H+ -> Deoxyuridine + Ammonium  (cytosol)
   Genes: g.239945.CDS.927

6. DUTP Diphosphatase (DUTPDP), EC 3.6.1.-, 3.6.1.23, 3.6.1.9
   dUTP + H2O -> dUMP + H+ + Diphosphate  (cytosol)
   Genes: g.239945.CDS.715 or g.239945.CDS.1968

7. 5-Nucleotidase (dUMP) (NTD1), EC 3.1.3.5, 3.1.3.89
   dUMP + H2O -> Deoxyuridine + phosphate  (cytosol)

8. 5-Methylcytosine aminohydrolase (MCSNAH1r)
   5-Methylcytosine + H2O + H+ -> Ammonium + Thymine  (cytosol)
   Genes: g.239945.CDS.831

9. 5-Nucleotidase (CMP) (NTD4), EC 3.1.3.5, 3.1.3.91
   CMP + H2O -> Cytidine + phosphate  (cytosol)

10. 5-Nucleotidase (dTMP) (NTD5), EC 3.1.3.35, 3.1.3.5, 3.1.3.89
   dTMP + H2O -> phosphate + Thymidine  (cytosol)

11. P1,P4-Bis(5-nucleosyl)-tetraphosphate nucleotidohydrolase (UP4GH)
   H2O + P1,P4-Bis(5-uridyl) tetraphosphate; UppppU <-> 2 H+ + UMP + UTP  (cytosol)
   Genes: g.239945.CDS.1833

12. 5-Nucleotidase (UMP) (NTD2), EC 3.1.3.5
   H2O + UMP -> phosphate + Uridine  (cytosol)

Genes: g.239945.CDS.831, g.239945.CDS.927, g.239945.CDS.715, g.239945.CDS.1968, g.239945.CDS.21, g.239945.CDS.1833